halo_keggmodel_1 (Halo-GEM): Aminobenzoate degradation
Organism: an organism that the file does not name
19 reactions and 26 genes.

1. Anthranilate:CoA ligase (AMP-forming) (R00982), EC 6.2.1.32
   ATP + CoA + Anthranilate <-> Diphosphate + AMP + Anthraniloyl-CoA  (system)
   Genes: g3257
   Note: Included by getKEGGModelFromOrganism (using HMMs)

2. 4-hydroxybenzoate carboxy-lyase (phenol-forming) (R01238), EC 4.1.1.61
   4-Hydroxybenzoate <-> CO2 + Phenol  (system)
   Genes: g3552
   Note: Included by getKEGGModelFromOrganism (using HMMs)

3. Benzoyl phosphate phosphohydrolase (R01421), EC 3.6.1.7
   H2O + Benzoyl phosphate <-> Orthophosphate + Benzoate  (system)
   Genes: g3900
   Note: Included by getKEGGModelFromOrganism (using HMMs)

4. benzoate:CoA ligase (AMP-forming) (R01422), EC 6.2.1.25
   ATP + CoA + Benzoate <-> Diphosphate + AMP + Benzoyl-CoA  (system)
   Genes: g3257
   Note: Included by getKEGGModelFromOrganism (using HMMs)

5. Acylamide aminohydrolase (R05590), EC 3.5.1.4
   H2O + Benzamide <-> Ammonia + Benzoate  (system)
   Genes: g0482
   Note: Included by getKEGGModelFromOrganism (using HMMs)

6. 4-nitrophenol,NADH:oxygen oxidoreductase (2-hydroxylating) (R03023), EC 1.14.13.29
   NADH + Oxygen + H+ + 4-Nitrophenol <-> H2O + NAD+ + 4-Nitrocatechol  (system)
   Genes: g1095 or g2853 or g3152
   Note: Included by getKEGGModelFromOrganism (using HMMs)

7. (S)-3-hydroxybutanoyl-CoA hydro-lyase (R03026), EC 4.2.1.17
   (S)-3-Hydroxybutanoyl-CoA <-> H2O + Crotonoyl-CoA  (system)
   Genes: g2964 or g3307 or g2965 or g1729 or g1628 or g2509 or g1178 or g0244
   Note: Included by getKEGGModelFromOrganism (using HMMs)

8. rxn06609 (R04160), EC 1.1.99.31
   Acceptor + (S)-4-Hydroxymandelate <-> Reduced acceptor + 4-Hydroxyphenylglyoxylate  (system)
   Genes: g2000 or g3828
   Note: Included by getKEGGModelFromOrganism (using HMMs)

9. 4-Hydroxybenzoylformate carboxy-lyase (R02672), EC 4.1.1.7
   4-Hydroxyphenylglyoxylate <-> CO2 + 4-Hydroxybenzaldehyde  (system)
   Genes: g1378
   Note: Included by getKEGGModelFromOrganism (using HMMs)

10. parathion,NADPH---hemoprotein reductase:oxygen oxidoreductase (paraoxon-forming) (R05259), EC 1.14.14.1
   Oxygen + [Reduced NADPH---hemoprotein reductase] + Parathion <-> H2O + Sulfur + [Oxidized NADPH---hemoprotein reductase] + Paraoxon  (system)
   Genes: g2410
   Note: Included by getKEGGModelFromOrganism (using HMMs)

11. vanillate:oxygen oxidoreductase (demethylating) (R05274), EC 1.14.13.82
   NADH + Oxygen + H+ + Vanillate <-> H2O + NAD+ + Formaldehyde + 3,4-Dihydroxybenzoate  (system)
   Genes: g0151
   Note: Included by getKEGGModelFromOrganism (using HMMs)

12. 3-(hydroxyamino)phenol hydroxymutase (R06988), EC 5.4.4.3
   3-Hydroxyaminophenol <-> Aminohydroquinone  (system)
   Genes: g2169
   Note: Included by getKEGGModelFromOrganism (using HMMs)

13. (S)-2-hydroxy-2-phenylacetate:acceptor 2-oxidoreductase (R07664), EC 1.1.99.31
   FMN + (S)-Mandelate <-> Reduced FMN + alpha-Oxo-benzeneacetic acid  (system)
   Genes: g2000 or g3828
   Note: Included by getKEGGModelFromOrganism (using HMMs)

14. benzoylformate carboxy-lyase (benzaldehyde-forming) (R01764), EC 4.1.1.7
   alpha-Oxo-benzeneacetic acid <-> CO2 + Benzaldehyde  (system)
   Genes: g1378
   Note: Included by getKEGGModelFromOrganism (using HMMs)

15. nitrobenzene 1,2-dioxygenase (R07706), EC 1.14.12.23
   NADH + Oxygen + H+ + Nitrobenzene <-> NAD+ + Nitrite + Catechol  (system)
   Genes: g1761
   Note: Included by getKEGGModelFromOrganism (using HMMs)

16. 3-hydroxy-5-oxohexanoyl-CoA:acetate CoA-transferase (R07832), EC 2.8.3.8
   Acetyl-CoA + 3-Hydroxy-5-oxohexanoate <-> Acetate + 3-Hydroxy-5-oxohexanoyl-CoA  (system)
   Genes: g2209 or g2208 or g3925
   Note: Included by getKEGGModelFromOrganism (using HMMs)

17. 3-(hydroxyamino)phenol hydroxymutase (R09284), EC 5.4.4.3
   3-Hydroxyaminophenol <-> 4-Aminocatechol  (system)
   Genes: g2169
   Note: Included by getKEGGModelFromOrganism (using HMMs)

18. R09274
   4-Carboxy-2-hydroxy-6-methoxy-6-oxohexa-2,4-dienoate <-> Methanol + 2-Pyrone-4,6-dicarboxylate  (system)
   Note: Included by getKEGGModelFromOrganism (using HMMs). Spontaneous reaction

19. 2-pyrone-4,6-dicarboxylate lactonohydrolase (R04277), EC 3.1.1.57
   H2O + 2-Pyrone-4,6-dicarboxylate <-> (1E)-4-Oxobut-1-ene-1,2,4-tricarboxylate  (system)
   Genes: g3212
   Note: Included by getKEGGModelFromOrganism (using HMMs)